One subsystem of 632.0 (lanl/friendlyNets), a genome-scale metabolic model of Yersinia pestis: 3 reactions and 3 genes.
The model file names no subsystems; reactions are grouped by the subsystem or pathway that their identifiers have in BiGG, VMH, KEGG or MetaCyc, so a group may be only a fragment of its pathway.

reaction | equation | compartment | EC | gene rule | PMID
ATP:acetate phosphotransferase | ATP + Acetate ⇌ Acetylphosphate + ADP | cytosol | 2.7.2.1, 2.7.2.15 | AJJ41203.1 | -
acetyl-CoA:phosphate acetyltransferase | Phosphate + Acetyl-CoA ⇌ CoA + Acetylphosphate | cytosol | 2.3.1.8 | AJJ41878.1 | -
Taurine, 2-oxoglutarate:O2 oxidoreductase (sulfite-forming) | O2 + 2-Oxoglutarate + Taurine → CO2 + Succinate + Sulfite + Aminoacetaldehyde | cytosol | 1.14.11.17 | AJJ38753.1 | -

Genes: AJJ41203.1, AJJ41878.1, AJJ38753.1

Subsystem: Taurine and hypotaurine metabolism